Valine, leucine and isoleucine degradation in Singulisphaera acidiphila DSM 18658
Subsystem of KBase model GCF_000242455.2, a genome-scale metabolic model of Singulisphaera acidiphila DSM 18658. It holds 8 reactions and 7 genes.
The model file names no subsystems; reactions are grouped by the subsystem or pathway that their identifiers have in BiGG, VMH, KEGG or MetaCyc, so a group may be only a fragment of its pathway.

- NAD + 2-methyl-3-hydroxy-butyryl-CoA <=> NADH + H+ + 2-Methylacetoacetyl-CoA in the cytosol. (2S,3S)-3-hydroxy-2-methylbutanoyl-CoA:NAD+ oxidoreductase (EC 1.1.1.178, 1.1.1.35), encoded by SINAC_RS16725.
- Acetyl-CoA + Propionyl-CoA <=> CoA + 2-Methylacetoacetyl-CoA in the cytosol. acetyl-CoA:propanoyl-CoA 2-C-acetyltransferase (EC 2.3.1.16, 2.3.1.9), encoded by SINAC_RS30010 and SINAC_RS16730.
- 2-Oxoglutarate + L-Isoleucine <=> L-Glutamate + 3MOP in the cytosol. L-Isoleucine:2-oxoglutarate aminotransferase (EC 2.6.1.42), encoded by SINAC_RS25745 and SINAC_RS24635.
- 2-Oxoglutarate + L-Valine <=> L-Glutamate + 3-Methyl-2-oxobutanoate in the cytosol. L-Valine:2-oxoglutarate aminotransferase (EC 2.6.1.42, 2.6.1.6), encoded by SINAC_RS25745 and SINAC_RS24635.
- 2-Oxoglutarate + L-Leucine <=> L-Glutamate + 4MOP in the cytosol. L-Leucine:2-oxoglutarate aminotransferase (EC 2.6.1.42, 2.6.1.6, 2.6.1.67), encoded by SINAC_RS25745 and SINAC_RS24635.
- H2O + Methacrylyl-CoA <=> (S)-3-Hydroxyisobutyryl-CoA in the cytosol. (S)-3-Hydroxyisobutyryl-CoA hydro-lyase (EC 4.2.1.17), encoded by SINAC_RS16570 and SINAC_RS16725.
- 2-methyl-3-hydroxy-butyryl-CoA <=> H2O + Tiglyl-CoA in the cytosol. (2S,3S)-3-Hydroxy-2-methylbutanoyl-CoA hydro-liase (EC 4.2.1.17), encoded by SINAC_RS16570 and SINAC_RS16725.
- ATP + H2CO3 + Dimethylacryloyl-CoA <=> ADP + Phosphate + H+ + 3-Methylglutaconyl-CoA in the cytosol. 3-Methylcrotonoyl-CoA:carbon-dioxide ligase (ADP-forming) (EC 6.4.1.4), encoded by SINAC_RS30005.

Genes: SINAC_RS16725, SINAC_RS25745, SINAC_RS24635, SINAC_RS16570, SINAC_RS30005, SINAC_RS30010, SINAC_RS16730